One subsystem of Path2Models BMID000000141670, a genome-scale metabolic model of Neorickettsia risticii (strain Illinois): 10 reactions and 6 genes.
The model assigns no subsystems; reactions are grouped by the KEGG pathway of their KEGG reaction, so a group may be only a fragment of its pathway. Arrows are two-way because the pipeline did not curate directions.

reaction | equation | compartment | EC | gene rule | PMID
glycerone phosphate:iminosuccinate alkyltransferase (cyclizing) | Iminoaspartate + glycerone phosphate <-> 2 H2O + quinolinate(2-) + phosphate | intracellular | 2.5.1.72 | NRI_0929 | -
Nicotinate-nucleotide:pyrophosphate phosphoribosyltransferase (carboxylating) | 2 H(+) + 5-phosphoribosyl diphosphate + quinolinate(2-) <-> diphosphate(3-) + CO(2) + nicotinate beta-D-ribonucleotide | intracellular | 2.4.2.19 | NRI_0123 | -
Nicotinate D-ribonucleotide phosphohydrolase | nicotinate beta-D-ribonucleotide + H2O <-> beta-D-ribosylnicotinate + phosphate | intracellular | 3.1.3.5 | NRI_0358 | -
ATP:nicotinamide-nucleotide adenylyltransferase | H(+) + nicotinate beta-D-ribonucleotide + ATP <-> diphosphate(3-) + deamido-NAD(2-) | intracellular | 2.7.7.1, 2.7.7.18 | NRI_0689 | -
deamido-NAD+:ammonia ligase (AMP-forming) | H(+) + diphosphate(3-) + AMP + NAD(+) <-> NH4(+) + ATP + deamido-NAD(2-) | intracellular | 6.3.1.5, 6.3.5.1 | NRI_0093 | -
Deamido-NAD+:L-glutamine amido-ligase (AMP-forming) | H2O + ATP + deamido-NAD(2-) + L-glutamine zwitterion <-> H(+) + diphosphate(3-) + AMP + NAD(+) + L-glutamate | intracellular | 6.3.1.5, 6.3.5.1 | NRI_0093 | -
ATP:nicotinamide-nucleotide adenylyltransferase | H(+) + ATP + beta-nicotinamide D-ribonucleotide <-> diphosphate(3-) + NAD(+) | intracellular | 2.7.7.1, 2.7.7.18 | NRI_0689 | -
ATP:NAD+ 2'-phosphotransferase | H(+) + NADP(+) + ADP <-> ATP + NAD(+) | intracellular | 2.7.1.23 | NRI_0302 | -
NADPH:NAD+ oxidoreductase | NADPH + NAD(+) <-> NADH(2-) + NADP(+) | intracellular | 1.6.1.1, 1.6.1.2 | NRI_0302 | -
Nicotinamide ribonucleotide phosphohydrolase | H2O + beta-nicotinamide D-ribonucleotide <-> beta-nicotinamide D-riboside + phosphate | intracellular | 3.1.3.5 | NRI_0358 | -

Subsystem: Nicotinate and nicotinamide metabolism